SRR9206030.asm1 (Gibbons-Lab/2021_microbiome_course_data): Lipid Metabolism
Organism: an organism or community that the file does not name
11 reactions and 6 genes.
The model file names no subsystems; reactions are grouped by the subsystem or pathway that their identifiers have in BiGG, VMH, KEGG or MetaCyc, so a group may be only a fragment of its pathway.

1. 3-Methyl-2-oxopentanoate:lipoamide oxidoreductase(decarboxylating and acceptor-2-methylpropanoylating), EC 1.2.4.4
   (S)-3-Methyl-2-oxopentanoate + H+ + Lipoamide -> S-(2-Methylbutanoyl)-dihydrolipoamide + CO2  (cytosol)
   Genes: k141_121_182

2. S-2-methylbutanoyl-CoA enzyme N6-dihydrolipoyllysine
   S-(2-Methylbutanoyl)-dihydrolipoamide + CoA <-> 2-Methylbutanoyl-CoA + Dihydrolipoamide  (cytosol)
   Genes: k141_121_181

3. 2-methylpropanoyl-CoA enzyme N6-dihydrolipoyllysine
   Dihydrolipoamide + Isobutyryl-CoA <-> S-(2-Methylpropanoyl)-dihydrolipoamide + CoA + H+  (cytosol)
   Genes: k141_121_181

4. Alkaline phosphatase
   Dihydroxyacetone phosphate + H2O -> Dihydroxyacetone + Phosphate  (cytosol)
   Genes: k141_73_107

5. BKDA2
   3-Methyl-2-oxobutanoate + Lipoamide -> S-(2-Methylpropanoyl)-dihydrolipoamide + CO2  (cytosol)
   Genes: k141_121_182

6. Glycerate kinase
   ATP + (R)-Glycerate -> 3-Phospho-D-glycerate + ADP + H+  (cytosol)
   Genes: k141_14_12

7. Glycerophosphodiester phosphodiesterase (Glycerophosphocholine)
   Sn-Glycero-3-phosphocholine + H2O -> Choline + Glycerol 3-phosphate + H+  (extracellular space)
   Genes: k141_50_9

8. Glycerophosphodiester phosphodiesterase (Glycerophosphoethanolamine)
   Glycerophosphoglycerol + H2O -> Glycerol 3-phosphate + Glycerol + H+  (extracellular space)
   Genes: k141_50_9

9. Glycerophosphodiester phosphodiesterase (Glycerophosphoserine)
   Glycerophosphoserine + H2O -> Glycerol 3-phosphate + H+ + L-Serine  (extracellular space)
   Genes: k141_50_9

10. Glycerophosphodiester phosphodiesterase (Glycerophosphoglycerol)
   Glycerophosphoglycerol [extracellular space] + H2O [cytosol] -> Glycerol 3-phosphate [cytosol] + Glycerol [cytosol] + H+ [cytosol]
   Genes: k141_50_9

11. NAD diphosphatase, peroxisomal
   H2O + NAD+ <-> AMP + NMN + 2 H+  (cytosol)
   Genes: k141_81_317